One subsystem of BiGGr 562_47714, a genome-scale metabolic model of Escherichia coli (genome 562.47714): 12 reactions and 20 genes.
The model file names no subsystems; reactions are grouped by the subsystem or pathway that their identifiers have in BiGG, VMH, KEGG or MetaCyc, so a group may be only a fragment of its pathway.

1. Sulfate adenyltransferase, EC 2.7.7.4
   ATP(4-) + GTP(4-) + water + sulfate -> 5'-adenylyl sulfate(2-) + GDP(3-) + hydrogenphosphate + diphosphate(3-)  (cytosol)
   Genes: IGPJAEPD_02905 and IGPJAEPD_02904

2. adenylyl-sulfate kinase, EC 2.7.1.25
   5'-adenylyl sulfate(2-) + ATP(4-) -> ADP(3-) + hydron + 3'-phosphonato-5'-adenylyl sulfate(4-)  (cytosol)
   Genes: IGPJAEPD_02903

3. sulfite reductase (NADPH2), EC 1.8.1.2
   5 hydron + 3 NADPH(4-) + sulfite -> 3 water + hydrogen sulfide + 3 NADP(3-)  (cytosol)
   Genes: IGPJAEPD_02917 and IGPJAEPD_02916

4. cysteine synthase, EC 2.5.1.47, 2.5.1.65
   O-acetyl-L-serine + hydrogen sulfide -> acetate + L-cysteine zwitterion + hydron  (cytosol)
   Genes: IGPJAEPD_02577 or IGPJAEPD_02570

5. Cysteine Desulfhydrase, EC 4.4.1.1, 4.4.1.28, 4.4.1.8
   L-cysteine zwitterion + water -> hydrogen sulfide + ammonium + pyruvate  (cytosol)
   Genes: IGPJAEPD_03160 or IGPJAEPD_03862

6. cysteine transaminase irreversible, EC 2.6.1.1, 2.6.1.3
   2-oxoglutarate(2-) + L-cysteine zwitterion -> L-glutamate(1-) + 3-mercaptopyruvate  (cytosol)
   Genes: IGPJAEPD_01079

7. 3-mercaptopyruvate sulfurtransferase, EC 2.8.1.2
   hydrogen cyanide + 3-mercaptopyruvate -> hydron + pyruvate + thiocyanate  (cytosol)
   Genes: IGPJAEPD_02680

8. L-cysteine sulfinic acid desulfurase, EC 4.1.1.12, 4.4.1.1
   3-sulfinato-L-alaninate(2-) + 2 hydron -> L-alanine + sulfur dioxide  (cytosol)
   Genes: IGPJAEPD_02966 or IGPJAEPD_01837

9. serine O-acetyltransferase, EC 2.3.1.30
   acetyl-CoA(4-) + L-serine <-> O-acetyl-L-serine + coenzyme A(4-)  (cytosol)
   Genes: IGPJAEPD_03760

10. 3',5'-bisphosphate nucleotidase, EC 3.1.3.7, 3.1.3.97
   water + adenosine 3',5'-bismonophosphate(4-) -> adenosine 5'-monophosphate(2-) + hydrogenphosphate  (cytosol)
   Genes: IGPJAEPD_04379

11. alanyl aminopeptidase (cys-gly), EC 3.4.11.1, 3.4.11.2, 3.4.11.23
   L-cysteinylglycine zwitterion + water -> L-cysteine zwitterion + glycine  (cytosol)
   Genes: IGPJAEPD_01083 or IGPJAEPD_04424 or IGPJAEPD_02682 or IGPJAEPD_00236

12. D-cysteine desulfhydrase, EC 4.4.1.15
   D-cysteine zwitterion + water -> hydrogen sulfide + ammonium + pyruvate  (cytosol)
   Genes: IGPJAEPD_02073

Genes: IGPJAEPD_03160, IGPJAEPD_03862, IGPJAEPD_02905, IGPJAEPD_02904, IGPJAEPD_03760, IGPJAEPD_02577, IGPJAEPD_02570, IGPJAEPD_04379, IGPJAEPD_02917, IGPJAEPD_02916, IGPJAEPD_02903, IGPJAEPD_02680, IGPJAEPD_01083, IGPJAEPD_04424, IGPJAEPD_02682, IGPJAEPD_00236, IGPJAEPD_02966, IGPJAEPD_01837, IGPJAEPD_02073, IGPJAEPD_01079

Subsystem: Cysteine Metabolism